Lactobacillus coleohominis DSM 14060 (Tjmoutinho/Lactobacillus): One carbon pool by folate
Organism: Limosilactobacillus coleohominis DSM 14060
10 reactions and 11 genes.
The model file names no subsystems; reactions are grouped by the subsystem or pathway that their identifiers have in BiGG, VMH, KEGG or MetaCyc, so a group may be only a fragment of its pathway.

1. 5,10-methylenetetrahydrofolate:NADP+ oxidoreductase (rxn00907_c), EC 1.5.1.5
   NADP + 5-10-Methylenetetrahydrofolate ⇌ NADPH + 5-10-Methenyltetrahydrofolate  (cytosol)
   Genes: (887896_._3_._peg_._1793 or 887896_._3_._peg_._286) and (887896_._3_._peg_._1793 or 887896_._3_._peg_._286)

2. 5,10-Methenyltetrahydrofolate 5-hydrolase(decyclizing) (rxn01211_c), EC 3.5.4.9
   H2O + 5-10-Methenyltetrahydrofolate ⇌ H+ + 10-Formyltetrahydrofolate  (cytosol)
   Genes: (887896_._3_._peg_._1588 or 887896_._3_._peg_._1589) or ((887896_._3_._peg_._1793 or 887896_._3_._peg_._286) and (887896_._3_._peg_._1793 or 887896_._3_._peg_._286))

3. Formate:tetrahydrofolate ligase (ADP-forming) (rxn00690_c), EC 6.3.4.3
   ATP + Formate + Tetrahydrofolate ⇌ ADP + Phosphate + 10-Formyltetrahydrofolate  (cytosol)
   Genes: 887896_._3_._peg_._1588 or 887896_._3_._peg_._1589

4. rxn03005 (rxn03005_c), EC 2.1.2.2
   2 H+ + Tetrahydrofolate + N-Formyl-GAR ⇌ H2O + 5-10-Methenyltetrahydrofolate + GAR  (cytosol)
   Genes: 887896_._3_._peg_._2495

5. S-Aminomethyldihydrolipoylprotein:(6S)-tetrahydrofolate aminomethyltransferase (ammonia-forming) (rxn01652_c), EC 2.1.2.10
   H2O + 5-10-Methenyltetrahydrofolate ⇌ H+ + 5-Formyltetrahydrofolate  (cytosol)
   Genes: 887896_._3_._peg_._2495

6. 5-Formyltetrahydrofolate:L-glutamate N-formiminotransferase (rxn02283_c), EC 2.1.2.5
   L-Glutamate + 5-Formyltetrahydrofolate ⇌ H+ + Tetrahydrofolate + N-Formyl-L-glutamate  (cytosol)
   Genes: 887896_._3_._peg_._1488 or 887896_._3_._peg_._2466 or 887896_._3_._peg_._2467

7. 5,6,7,8-Tetrahydrofolate:NADP+ oxidoreductase (rxn00686_c), EC 1.5.1.3
   NADP + Tetrahydrofolate ⇌ NADPH + H+ + Dihydrofolate  (cytosol)
   Genes: 887896_._3_._peg_._1047

8. Dihydrofolate:NADP+ oxidoreductase (rxn01602_c), EC 1.5.1.3
   NADP + Dihydrofolate ⇌ NADPH + H+ + Folate  (cytosol)
   Genes: 887896_._3_._peg_._1047

9. 5-Formyltetrahydrofolate cyclo-ligase (ADP-forming) (rxn01653_c), EC 6.3.3.2
   ATP + 5-Formyltetrahydrofolate → ADP + Phosphate + 5-10-Methenyltetrahydrofolate  (cytosol)
   Genes: 887896_._3_._peg_._1107 or 887896_._3_._peg_._2191

10. 5-methyltetrahydrofolate:NAD+ oxidoreductase (rxn04954_c), EC 1.5.1.20
   NADH + H+ + 5-10-Methylenetetrahydrofolate → NAD + 5-Methyltetrahydrofolate  (cytosol)

Genes: 887896_._3_._peg_._1793, 887896_._3_._peg_._286, 887896_._3_._peg_._1488, 887896_._3_._peg_._2466, 887896_._3_._peg_._2467, 887896_._3_._peg_._1588, 887896_._3_._peg_._1589, 887896_._3_._peg_._1107, 887896_._3_._peg_._2191, 887896_._3_._peg_._2495, 887896_._3_._peg_._1047